Generated by homology with MetaCyc database (JunGeng/Microbiota-D3): glycolysis I (from glucose 6-phosphate)
Organism: Coprococcus comes ATCC 27758
7 reactions and 8 genes.

1. enolase;phosphoglycerate enolase;phosphopyruvate hydratase, EC 4.2.1.11
   2-phospho-D-glycerate ⇌ phosphoenolpyruvate + H2O  (system)
   Genes: WP_008371479.1

2. pyruvate kinase, EC 2.7.1.40
   ADP + phosphoenolpyruvate + H+ → ATP + pyruvate  (system)
   Genes: pyk

3. phosphohexose isomerase;phosphoglucose isomerase;glucose-6-phosphate isomerase;Glucose-6-phosphate isomerase;glucose 6-phosphate isomerase, EC 5.3.1.9
   D-glucose-6-phosphate ⇌ beta-D-fructofuranose 6-phosphate  (system)
   Genes: NQ556_RS14140

4. 6-phosphofructokinase;6-phosphofructose kinase, EC 2.7.1.11
   ATP + beta-D-fructofuranose 6-phosphate → ADP + beta-D-fructose 1,6-bisphosphate + H+  (system)
   Genes: pfkA or NQ556_RS15560

5. fructose-bisphosphate aldolase;fructose-1,6-bisphosphate aldolase;D-fructose-1,6-bisphosphate D-glyceraldehyde-3-phosphate-lyase (glycerone-phosphate-forming);fructose bisphosphate aldolase;D-fructose 1,6-bisphosphate aldolase, EC 4.1.2.13
   beta-D-fructose 1,6-bisphosphate ⇌ glycerone phosphate + D-glyceraldehyde 3-phosphate  (system)
   Genes: fba

6. triose phosphate isomerase;D-glyceraldehyde-3-phosphate aldose-ketose-isomerase;triosephosphate isomerase;triose-phosphate isomerase, EC 5.3.1.1
   D-glyceraldehyde 3-phosphate ⇌ glycerone phosphate  (system)
   Genes: tpiA

7. glyceraldehyde-3-phosphate dehydrogenase;NAD-dependent glyceraldehyde-3-phosphate dehydrogenase;NAD+-dependent glyceraldehyde-3-phosphate dehydrogenase;glyceraldehyde 3-phosphate dehydrogenase, EC 1.2.1.12
   D-glyceraldehyde 3-phosphate + NAD+ + phosphate ⇌ 3-phospho-D-glyceroyl-phosphate + NADH + H+  (system)
   Genes: gap or gap

Genes: gap, fba, pfkA, NQ556_RS15560, WP_008371479.1, tpiA, NQ556_RS14140, pyk